blankName (saracardoso/Metabolic_Models): Fructose and mannose metabolism
Organism: Homo sapiens
17 reactions and 27 genes.

reaction | equation | compartment | EC | gene rule | PMID
MAR00454 | ATP + glyceraldehyde → ADP + GAP + H+ | cytosol | 2.7.1.28 | - | 12125098 Closed in the default model.
MAR04315 | D-glucitol + NAD+ → fructose + H+ + NADH | cytosol | 1.1.1.14 | SORD | - Closed in the default model.
MAR04319 | ATP + fructose → ADP + fructose-6-phosphate + H+ | cytosol | 2.7.1.1 | HKDC1 or HK1 or HK2 or HK3 | 16906315, 7061426, 7150652, 8717435 Closed in the default model.
MAR04297 | ATP + fructose-6-phosphate → ADP + fructose-2,6-bisphosphate + H+ | cytosol | 2.7.1.105 | PFKFB4 or PFKFB2 or PFKFB1 or PFKFB3 | 7506254, 7688733 Closed in the default model.
MAR04706 | fructose-2,6-bisphosphate + H2O → fructose-6-phosphate + Pi | cytosol | 3.1.3.46, 3.1.3.11 | TIGAR or DLX4 or PFKFB4 or PFKFB2 or PFKFB1 or PFKFB3 | 11245921, 12379646, 15170386, 15581487, 16316985, 2837207 Closed in the default model.
MAR04383 | fructose-6-phosphate ⇌ mannose-6-phosphate | cytosol | 5.3.1.8 | MPI | 10571009, 12231825, 15033941, 2085314, 7702210, 8381960
MAR04385 | mannose-6-phosphate → mannose-1-phosphate | cytosol | 5.4.2.8 | POLR3H or PMM1 or PMM2 | 10593562, 12889654, 15361947
MAR04386 | GDP + H+ + mannose-1-phosphate → GDP-mannose + Pi | cytosol | 2.7.7.22, 2.7.7.13 | GMPPA or RNF123 or GMPPB or AMIGO3 | 13876695
MAR04399 | GDP-mannose → GDP-4-dehydro-6-deoxy-D-mannose + H2O | cytosol | 4.2.1.47 | GMDS | 9893952 Closed in the default model.
MAR04400 | GDP-4-dehydro-6-deoxy-D-mannose + H+ + NADH → GDP-L-fucose + NAD+ | cytosol | 1.1.1.271 | GFUS | 10410995, 2428310, 9603974 Closed in the default model.
MAR04401 | GDP-L-fucose + PPi ⇌ GTP + H+ + L-fucose-1-phosphate | cytosol | 2.7.7.30 | TNNI3K or FPGT or FPGT-TNNI3K | 5646162, 6251080
MAR04402 | 6-deoxy-L-galactose + ATP ⇌ ADP + H+ + L-fucose-1-phosphate | cytosol | 2.7.1.52 | FCSK | 12056818, 12413479
MAR08768 | GDP-4-dehydro-6-deoxy-D-mannose + H+ + NADPH → GDP-L-fucose + NADP+ | cytosol | 1.1.1.271 | GFUS | - Closed in the default model.
MAR04387 | GTP + H+ + mannose-1-phosphate → GDP-mannose + PPi | cytosol | 2.7.7.13 | GMPPA or GMPPB or AMIGO3 | 10025667, 8549746, 9451026 Closed in the default model.
MAR04316 | D-glucitol + NADP+ → glucose + H+ + NADPH | cytosol | 1.1.1.21 | AKR1B1 or AKR1B10 | - Closed in the default model.
Aldehyde Reductase | D-glucitol + NAD+ ⇌ glucose + H+ + NADH | cytosol | 1.1.1.21 | - | 9537432
MAR04490 | ATP + mannose → ADP + H+ + mannose-6-phosphate | cytosol | 2.7.1.1 | HKDC1 or HK1 or HK2 or HK3 | 16906315, 7061426, 7150652, 8717435 Closed in the default model.